Valine, leucine and isoleucine degradation - Pseudomonas aeruginosa DK2
KEGG pathway pdk00280
Organism: Pseudomonas aeruginosa DK2 (Prokaryotes > Bacteria > other Gammaproteobacteria > Pseudomonas)
The steps and any description are KEGG's general ones. This genome's genes are matched to them by orthology.
Class: Metabolism > Amino acid metabolism

## Leucine degradation, leucine => acetoacetate + acetyl-CoA (module M00036, complete in this genome)
1. L-Leucine <=> 4-Methyl-2-oxopentanoate. L-Leucine + 2-Oxoglutarate <=> 4-Methyl-2-oxopentanoate + L-Glutamate (R01090, EC 2.6.1.42). Catalysed by branched-chain amino acid aminotransferase: PADK2_26560.
2. 4-Methyl-2-oxopentanoate + Enzyme N6-(lipoyl)lysine => [Dihydrolipoyllysine-residue (2-methylpropanoyl)transferase] S-(3-methylbutanoyl)dihydrolipoyllysine. 4-Methyl-2-oxopentanoate + Thiamin diphosphate <=> 3-Methyl-1-hydroxybutyl-ThPP + CO2 (R07601, EC 1.2.4.4). Catalysed by 2-oxoisovalerate dehydrogenase E1 component subunit alpha: PADK2_07175, PADK2_14040; 2-oxoisovalerate dehydrogenase E1 component subunit beta: PADK2_07180, PADK2_14035. Then: 3-Methyl-1-hydroxybutyl-ThPP + Enzyme N6-(lipoyl)lysine <=> [Dihydrolipoyllysine-residue (2-methylpropanoyl)transferase] S-(3-methylbutanoyl)dihydrolipoyllysine + Thiamin diphosphate (R07602, EC 1.2.4.4). Catalysed by 2-oxoisovalerate dehydrogenase E1 component subunit alpha: PADK2_07175, PADK2_14040; 2-oxoisovalerate dehydrogenase E1 component subunit beta: PADK2_07180, PADK2_14035.
3. [Dihydrolipoyllysine-residue (2-methylpropanoyl)transferase] S-(3-methylbutanoyl)dihydrolipoyllysine => 3-Methylbutanoyl-CoA + Enzyme N6-(dihydrolipoyl)lysine. 3-Methylbutanoyl-CoA + Enzyme N6-(dihydrolipoyl)lysine <=> CoA + [Dihydrolipoyllysine-residue (2-methylpropanoyl)transferase] S-(3-methylbutanoyl)dihydrolipoyllysine (R04097, EC 2.3.1.168). Catalysed by 2-oxoisovalerate dehydrogenase E2 component (dihydrolipoyl transacylase): PADK2_07185, PADK2_14030.
4. Enzyme N6-(dihydrolipoyl)lysine => Enzyme N6-(lipoyl)lysine. Enzyme N6-(dihydrolipoyl)lysine + NAD+ <=> Enzyme N6-(lipoyl)lysine + NADH + H+ (R07618, EC 1.8.1.4). Catalysed by dihydrolipoyl dehydrogenase: PADK2_14025, PADK2_17770, PADK2_25630.
5. From the product of step 3: 3-Methylbutanoyl-CoA => 3-Methylcrotonyl-CoA. 3-Methylbutanoyl-CoA + FAD <=> 3-Methylcrotonyl-CoA + FADH2 (R04095, EC 1.3.8.4, 1.3.8.7). Catalysed by acyl-CoA dehydrogenase: PADK2_12480, PADK2_18045, PADK2_21305, PADK2_26385, PADK2_26465; isovaleryl-CoA dehydrogenase: PADK2_15575.
6. 3-Methylcrotonyl-CoA => 3-Methylglutaconyl-CoA. ATP + 3-Methylcrotonyl-CoA + HCO3- <=> ADP + Orthophosphate + 3-Methylglutaconyl-CoA (R04138, EC 6.4.1.4). Catalysed by 3-methylcrotonyl-CoA carboxylase alpha subunit: PADK2_15590; 3-methylcrotonyl-CoA carboxylase beta subunit: PADK2_15580.
7. 3-Methylglutaconyl-CoA <=> (S)-3-Hydroxy-3-methylglutaryl-CoA. (S)-3-Hydroxy-3-methylglutaryl-CoA <=> 3-Methylglutaconyl-CoA + H2O (R02085, EC 4.2.1.18). Catalysed by methylglutaconyl-CoA hydratase: PADK2_15585.
8. (S)-3-Hydroxy-3-methylglutaryl-CoA => Acetoacetate. (S)-3-Hydroxy-3-methylglutaryl-CoA <=> Acetyl-CoA + Acetoacetate (R01360, EC 4.1.3.4). Catalysed by hydroxymethylglutaryl-CoA lyase: PADK2_15595.

## Further reactions
- L-Leucine <=> 4-Methyl-2-oxopentanoate. L-Leucine + H2O + NAD+ <=> 4-Methyl-2-oxopentanoate + Ammonia + NADH + H+ (R01088, EC 1.4.1.9). Catalysed by leucine dehydrogenase: PADK2_07170.
- 3-Methyl-2-oxobutanoic acid + Thiamin diphosphate => 2-Methyl-1-hydroxypropyl-ThPP. 3-Methyl-2-oxobutanoic acid + Thiamin diphosphate <=> 2-Methyl-1-hydroxypropyl-ThPP + CO2 (R07599, EC 1.2.4.4). Catalysed by 2-oxoisovalerate dehydrogenase E1 component subunit alpha: PADK2_07175, PADK2_14040; 2-oxoisovalerate dehydrogenase E1 component subunit beta: PADK2_07180, PADK2_14035.
- 2-Methyl-1-hydroxypropyl-ThPP + Enzyme N6-(lipoyl)lysine <=> [Dihydrolipoyllysine-residue (2-methylpropanoyl)transferase] S-(2-methylpropanoyl)dihydrolipoyllysine + Thiamin diphosphate (R07600, EC 1.2.4.4). Catalysed by 2-oxoisovalerate dehydrogenase E1 component subunit alpha: PADK2_07175, PADK2_14040; 2-oxoisovalerate dehydrogenase E1 component subunit beta: PADK2_07180, PADK2_14035.
- (S)-3-Methyl-2-oxopentanoic acid + Thiamin diphosphate => 2-Methyl-1-hydroxybutyl-ThPP. (S)-3-Methyl-2-oxopentanoic acid + Thiamin diphosphate <=> 2-Methyl-1-hydroxybutyl-ThPP + CO2 (R07603, EC 1.2.4.4). Catalysed by 2-oxoisovalerate dehydrogenase E1 component subunit alpha: PADK2_07175, PADK2_14040; 2-oxoisovalerate dehydrogenase E1 component subunit beta: PADK2_07180, PADK2_14035.
- Enzyme N6-(lipoyl)lysine + 2-Methyl-1-hydroxybutyl-ThPP => [Dihydrolipoyllysine-residue (2-methylpropanoyl)transferase] S-(2-methylbutanoyl)dihydrolipoyllysine + Thiamin diphosphate. 2-Methyl-1-hydroxybutyl-ThPP + Enzyme N6-(lipoyl)lysine <=> [Dihydrolipoyllysine-residue (2-methylpropanoyl)transferase] S-(2-methylbutanoyl)dihydrolipoyllysine + Thiamin diphosphate (R07604, EC 1.2.4.4). Catalysed by 2-oxoisovalerate dehydrogenase E1 component subunit alpha: PADK2_07175, PADK2_14040; 2-oxoisovalerate dehydrogenase E1 component subunit beta: PADK2_07180, PADK2_14035.
- [Dihydrolipoyllysine-residue (2-methylpropanoyl)transferase] S-(2-methylbutanoyl)dihydrolipoyllysine => (S)-2-Methylbutanoyl-CoA + Enzyme N6-(dihydrolipoyl)lysine. (S)-2-Methylbutanoyl-CoA + Enzyme N6-(dihydrolipoyl)lysine <=> CoA + [Dihydrolipoyllysine-residue (2-methylpropanoyl)transferase] S-(2-methylbutanoyl)dihydrolipoyllysine (R03174, EC 2.3.1.168). Catalysed by 2-oxoisovalerate dehydrogenase E2 component (dihydrolipoyl transacylase): PADK2_07185, PADK2_14030.
- (S)-2-Methylbutanoyl-CoA => 2-Methylbut-2-enoyl-CoA. (S)-2-Methylbutanoyl-CoA + Acceptor <=> 2-Methylbut-2-enoyl-CoA + Reduced acceptor (R03172, EC 1.3.8.1, 1.3.8.7). Catalysed by butyryl-CoA dehydrogenase: PADK2_12470; acyl-CoA dehydrogenase: PADK2_12480, PADK2_18045, PADK2_21305, PADK2_26385, PADK2_26465.
- 2-Methylbut-2-enoyl-CoA => (2S,3S)-3-Hydroxy-2-methylbutanoyl-CoA. (2S,3S)-3-Hydroxy-2-methylbutanoyl-CoA <=> 2-Methylbut-2-enoyl-CoA + H2O (R04204, EC 4.2.1.17). Catalysed by enoyl-CoA hydratase: PADK2_06385, PADK2_17565; 3-hydroxyacyl-CoA dehydrogenase / enoyl-CoA hydratase / 3-hydroxybutyryl-CoA epimerase: PADK2_17005; 3-hydroxyacyl-CoA dehydrogenase / enoyl-CoA hydratase / 3-hydroxybutyryl-CoA epimerase / enoyl-CoA isomerase: fadB (PADK2_09275).
- (2S,3S)-3-Hydroxy-2-methylbutanoyl-CoA <=> 2-Methylacetoacetyl-CoA. (2S,3S)-3-Hydroxy-2-methylbutanoyl-CoA + NAD+ <=> 2-Methylacetoacetyl-CoA + NADH + H+ (R04203, EC 1.1.1.35). Catalysed by 3-hydroxyacyl-CoA dehydrogenase / enoyl-CoA hydratase / 3-hydroxybutyryl-CoA epimerase: PADK2_17005; 3-hydroxyacyl-CoA dehydrogenase / enoyl-CoA hydratase / 3-hydroxybutyryl-CoA epimerase / enoyl-CoA isomerase: fadB.
- 2-Methylacetoacetyl-CoA => Propanoyl-CoA + Acetyl-CoA. Propanoyl-CoA + Acetyl-CoA <=> CoA + 2-Methylacetoacetyl-CoA (R00927, EC 2.3.1.16). Catalysed by acetyl-CoA acyltransferase: PADK2_06990, fadA (PADK2_09280), PADK2_09660.
- Acetyl-CoA <=> Acetoacetyl-CoA. 2 Acetyl-CoA <=> CoA + Acetoacetyl-CoA (R00238, EC 2.3.1.16, 2.3.1.9). Catalysed by acetyl-CoA C-acetyltransferase: PADK2_04700, PADK2_12465, PADK2_15645, PADK2_17010, PADK2_25400; acetyl-CoA acyltransferase: PADK2_06990, fadA, PADK2_09660.
- [Dihydrolipoyllysine-residue (2-methylpropanoyl)transferase] S-(2-methylpropanoyl)dihydrolipoyllysine => 2-Methylpropanoyl-CoA + Enzyme N6-(dihydrolipoyl)lysine. 2-Methylpropanoyl-CoA + Enzyme N6-(dihydrolipoyl)lysine <=> CoA + [Dihydrolipoyllysine-residue (2-methylpropanoyl)transferase] S-(2-methylpropanoyl)dihydrolipoyllysine (R02662, EC 2.3.1.168). Catalysed by 2-oxoisovalerate dehydrogenase E2 component (dihydrolipoyl transacylase): PADK2_07185, PADK2_14030.
- 2-Methylpropanoyl-CoA => 2-Methylprop-2-enoyl-CoA. 2-Methylpropanoyl-CoA + Acceptor <=> 2-Methylprop-2-enoyl-CoA + Reduced acceptor (R02661, EC 1.3.8.1, 1.3.8.7). Catalysed by butyryl-CoA dehydrogenase: PADK2_12470; acyl-CoA dehydrogenase: PADK2_12480, PADK2_18045, PADK2_21305, PADK2_26385, PADK2_26465.
- 2-Methylprop-2-enoyl-CoA => (S)-3-Hydroxyisobutyryl-CoA. 2-Methylprop-2-enoyl-CoA + H2O <=> (S)-3-Hydroxyisobutyryl-CoA (R04224, EC 4.2.1.17). Catalysed by enoyl-CoA hydratase: PADK2_06385, PADK2_17565; 3-hydroxyacyl-CoA dehydrogenase / enoyl-CoA hydratase / 3-hydroxybutyryl-CoA epimerase: PADK2_17005; 3-hydroxyacyl-CoA dehydrogenase / enoyl-CoA hydratase / 3-hydroxybutyryl-CoA epimerase / enoyl-CoA isomerase: fadB.
- (S)-3-Hydroxyisobutyrate <=> (S)-Methylmalonate semialdehyde. (S)-3-Hydroxyisobutyrate + NAD+ <=> (S)-Methylmalonate semialdehyde + NADH + H+ (R05066, EC 1.1.1.31). Catalysed by 3-hydroxyisobutyrate dehydrogenase: PADK2_06505.
- (S)-Methylmalonate semialdehyde => Methylmalonate. (S)-Methylmalonate semialdehyde + NAD+ + H2O <=> Methylmalonate + NADH + H+ (R03869, EC 1.2.1.3). Catalysed by aldehyde dehydrogenase (NAD+): PADK2_25985.
- 3-Methylcrotonyl-CoA <=> 3-Hydroxyisovaleryl-CoA. 3-Hydroxyisovaleryl-CoA <=> 3-Methylcrotonyl-CoA + H2O (R04137, EC 4.2.1.17). Catalysed by enoyl-CoA hydratase: PADK2_06385, PADK2_17565; 3-hydroxyacyl-CoA dehydrogenase / enoyl-CoA hydratase / 3-hydroxybutyryl-CoA epimerase: PADK2_17005; 3-hydroxyacyl-CoA dehydrogenase / enoyl-CoA hydratase / 3-hydroxybutyryl-CoA epimerase / enoyl-CoA isomerase: fadB.
- Acetoacetate => Acetoacetyl-CoA. ATP + Acetoacetate + CoA <=> AMP + Diphosphate + Acetoacetyl-CoA (R01357, EC 6.2.1.16). Catalysed by acetoacetyl-CoA synthetase: PADK2_15665.
- L-Valine <=> 3-Methyl-2-oxobutanoic acid. L-Valine + 2-Oxoglutarate <=> 3-Methyl-2-oxobutanoic acid + L-Glutamate (R01214, EC 2.6.1.42). Catalysed by branched-chain amino acid aminotransferase: PADK2_26560.
- L-Valine <=> 3-Methyl-2-oxobutanoic acid. L-Valine + H2O + NAD+ <=> 3-Methyl-2-oxobutanoic acid + Ammonia + NADH + H+ (R01434, EC 1.4.1.9). Catalysed by leucine dehydrogenase: PADK2_07170.
- 2-Methyl-3-oxopropanoate => Propanoyl-CoA. 2-Methyl-3-oxopropanoate + CoA + NAD+ <=> Propanoyl-CoA + CO2 + NADH + H+ (R00922, EC 1.2.1.27). Catalysed by malonate-semialdehyde dehydrogenase (acetylating) / methylmalonate-semialdehyde dehydrogenase: PADK2_00665, PADK2_06500, PADK2_21965.
- L-Isoleucine <=> (S)-3-Methyl-2-oxopentanoic acid. L-Isoleucine + 2-Oxoglutarate <=> (S)-3-Methyl-2-oxopentanoic acid + L-Glutamate (R02199, EC 2.6.1.42). Catalysed by branched-chain amino acid aminotransferase: PADK2_26560.
- L-3-Aminoisobutanoate <=> (S)-Methylmalonate semialdehyde. L-Alanine + (S)-Methylmalonate semialdehyde <=> Pyruvate + L-3-Aminoisobutanoate (R04187, EC 2.6.1.18). Catalysed by beta-alanine--pyruvate transaminase: PADK2_00675, PADK2_28300.

## Other genes on the map
- PADK2_15655: putative CoA transferase, subunit
- PADK2_15650: putative CoA transferase, subunit

## Modules complete in this genome
- Leucine degradation, leucine => acetoacetate + acetyl-CoA (M00036)
